Pyruvate metabolism in Achromobacter xylosoxidans (strain A8)
Subsystem of Path2Models BMID000000141388, a genome-scale metabolic model of Achromobacter xylosoxidans (strain A8). It holds 45 reactions and 136 genes.
The model assigns no subsystems; reactions are grouped by the KEGG pathway of their KEGG reaction, so a group may be only a fragment of its pathway. Arrows are two-way because the pipeline did not curate directions.

- CoA + acetoacetyl-CoA(4-) ⇌ 2 acetyl-CoA(4-) in the intracellular. Acetyl-CoA:acetyl-CoA C-acetyltransferase (EC 2.3.1.16, 2.3.1.9), encoded by AXYL_00113 or AXYL_03651 or AXYL_03944 or AXYL_04415 or AXYL_04497 or AXYL_04766 or AXYL_04779 or AXYL_04933 or AXYL_05396.
- dihydrolipoylprotein + acetyl-CoA(4-) ⇌ CoA + [Dihydrolipoyllysine-residue acetyltransferase] S-acetyldihydrolipoyllysine in the intracellular. acetyl-CoA:enzyme N6-(dihydrolipoyl)lysine S-acetyltransferase (EC 2.3.1.12), encoded by AXYL_01408 or AXYL_02722 or AXYL_04898 or AXYL_05934 or AXYL_01638 or AXYL_01647 or AXYL_02392 or AXYL_02632 or AXYL_02721 or AXYL_02723 or AXYL_03404 or AXYL_04890 or AXYL_04900 or AXYL_04901 or AXYL_05935.
- H(+) + [Dihydrolipoyllysine-residue acetyltransferase] S-acetyldihydrolipoyllysine + Thiamine diphosphate ⇌ 2-Hydroxyethyl-ThPP + Enzyme N6-(lipoyl)lysine in the intracellular. R03270 (EC 1.2.4.1), encoded by AXYL_01638 or AXYL_02392 or AXYL_02721 or AXYL_04900 or AXYL_04901 or AXYL_01408 or AXYL_01647 or AXYL_02632 or AXYL_02722 or AXYL_02723 or AXYL_03404 or AXYL_04890 or AXYL_04898 or AXYL_05934 or AXYL_05935.
- H(+) + H(+) + pyruvate + Thiamine diphosphate ⇌ CO(2) + 2-Hydroxyethyl-ThPP in the intracellular. pyruvate:thiamin diphosphate acetaldehydetransferase (decarboxylating) (EC 1.2.4.1, 2.2.1.6, 4.1.1.1), encoded by AXYL_01638 or AXYL_02392 or AXYL_02721 or AXYL_04900 or AXYL_04901 or AXYL_00060 or AXYL_00539 or AXYL_00803 or AXYL_01156 or AXYL_01238 or AXYL_01239 or AXYL_03046 or AXYL_03087 or AXYL_03092 or AXYL_05024 or AXYL_05048 or AXYL_05508 or AXYL_01408 or AXYL_01647 or AXYL_02632 or AXYL_02722 or AXYL_02723 or AXYL_03404 or AXYL_04890 or AXYL_04898 or AXYL_05934 or AXYL_05935 or MetaCyc_GJUB_1638_MONOMER or MetaCyc_GJUB_2392_MONOMER or MetaCyc_GJUB_2721_MONOMER or MetaCyc_GJUB_4901_MONOMER.
- H(+) + oxaloacetate + GTP ⇌ CO(2) + GDP(2-) + phosphoenolpyruvate in the intracellular. GTP:oxaloacetate carboxy-lyase (adding GTP;phosphoenolpyruvate-forming) (EC 4.1.1.32), encoded by AXYL_02410 or AXYL_05943 or MetaCyc_GJUB_2410_MONOMER.
- H(+) + CO(2) + phosphoenolpyruvate + IDP ⇌ ITP(3-) + oxaloacetate in the intracellular. ITP:oxaloacetate carboxy-lyase (adding ITP; phosphoenolpyruvate-forming) (EC 4.1.1.32, 4.1.1.49), encoded by AXYL_02410 or AXYL_05943.
- H(+) + NADH(2-) + oxaloacetate ⇌ NAD(+) + (S)-malate in the intracellular. (S)-malate:NAD+ oxidoreductase (EC 1.1.1.299, 1.1.1.37, 1.1.1.38), encoded by AXYL_01627 or MetaCyc_GJUB_1627_MONOMER.
- H2O + fumarate(2-) ⇌ (S)-malate in the intracellular. (S)-malate hydro-lyase (fumarate-forming) (EC 4.2.1.2), encoded by AXYL_00884 or AXYL_00913 or MetaCyc_GJUB_1148_MONOMER or MetaCyc_GJUB_884_MONOMER or MetaCyc_GJUB_913_MONOMER.
- CO(2) + pyruvate + NADPH ⇌ NADP(+) + (S)-malate in the intracellular. (S)-Malate:NADP+ oxidoreductase(oxaloacetate-decarboxylating) (EC 1.1.1.38, 1.1.1.39, 1.1.1.40, 4.1.1.3), encoded by AXYL_01637 or AXYL_05121 or AXYL_05297 or MetaCyc_GJUB_470_MONOMER or MetaCyc_GJUB_3476_MONOMER or MetaCyc_GJUB_3891_MONOMER or MetaCyc_GJUB_4160_MONOMER or MetaCyc_GJUB_5544_MONOMER or MetaCyc_GJUB_1637_MONOMER or MetaCyc_GJUB_5121_MONOMER or MetaCyc_GJUB_5297_MONOMER.
- H2O + acetyl-CoA(4-) + glyoxylate ⇌ H(+) + CoA + (S)-malate in the intracellular. acetyl-CoA:glyoxylate C-acetyltransferase (thioester-hydrolysing, carboxymethyl-forming) (EC 2.3.3.9, 4.1.3.2), encoded by AXYL_06338 or MetaCyc_GJUB_6338_MONOMER.
- NAD(+) + (S)-malate ⇌ NADH(2-) + CO(2) + pyruvate in the intracellular. (S)-malate:NAD+ oxidoreductase (decarboxylating) (EC 1.1.1.38, 1.1.1.39, 1.1.1.40, 4.1.1.3), encoded by AXYL_01637 or AXYL_05121 or AXYL_05297 or MetaCyc_GJUB_470_MONOMER or MetaCyc_GJUB_3476_MONOMER or MetaCyc_GJUB_3891_MONOMER or MetaCyc_GJUB_4160_MONOMER or MetaCyc_GJUB_5544_MONOMER.
- H(+) + oxaloacetate + phosphate ⇌ CO(2) + H2O + phosphoenolpyruvate in the intracellular. phosphate:oxaloacetate carboxy-lyase (adding phosphate;phosphoenolpyruvate-forming) (EC 4.1.1.31), encoded by AXYL_05943 or AXYL_02410.
- H2O + pyruvate + Ubiquinone ⇌ CO(2) + acetate + Ubiquinol in the intracellular. pyruvate:ubiquinone oxidoreductase (EC 1.2.5.1), encoded by AXYL_03238.
- H2O + acetaldehyde + NAD(+) ⇌ 2 H(+) + NADH(2-) + acetate in the intracellular. Acetaldehyde:NAD+ oxidoreductase (EC 1.17.1.4, 1.2.1.18, 1.2.1.19, 1.2.1.21, 1.2.1.22, 1.2.1.24, 1.2.1.28, 1.2.1.3, 1.2.1.31, 1.2.1.32, 1.2.1.36, 1.2.1.39, 1.2.1.41, 1.2.1.46, 1.2.1.47, 1.2.1.48, 1.2.1.5, 1.2.1.69, 1.2.1.8, 1.5.1.12), encoded by AXYL_00303 or AXYL_00335 or AXYL_02611 or AXYL_04728 or AXYL_06097 or MetaCyc_GJUB_2611_MONOMER or MetaCyc_GJUB_4153_MONOMER or MetaCyc_GJUB_4716_MONOMER or MetaCyc_GJUB_5412_MONOMER or MetaCyc_GJUB_5474_MONOMER or MetaCyc_GJUB_6097_MONOMER or MetaCyc_GJUB_6483_MONOMER.
- acetyl phosphate(2-) + ADP ⇌ acetate + ATP in the intracellular. ATP:acetate phosphotransferase (EC 2.7.2.1, 2.7.2.15), encoded by AXYL_05112 or MetaCyc_GJUB_5112_MONOMER.
- H2O + acetyl-CoA(4-) ⇌ H(+) + CoA + acetate in the intracellular. Acetyl-CoA hydrolase (EC 3.1.2.1), encoded by AXYL_04838.
- H(+) + acetate + ATP ⇌ diphosphate(3-) + acetyl AMP in the intracellular. ATP:acetate adenylyltransferase (EC 6.2.1.1), encoded by AXYL_01580 or AXYL_01616 or AXYL_02409.
- H(+) + AMP + acetyl-CoA(4-) ⇌ CoA + acetyl AMP in the intracellular. acetyl adenylate:CoA acetyltransferase (EC 6.2.1.1), encoded by AXYL_01580 or AXYL_01616 or AXYL_02409.
- acetyl phosphate(2-) + phosphate ⇌ diphosphate(3-) + acetate in the intracellular. diphosphate:acetate phosphotransferase (EC 2.7.2.12), encoded by AXYL_05112.
- H2O + NADP(+) + acetaldehyde ⇌ 2 H(+) + acetate + NADPH in the intracellular. Acetaldehyde:NADP+ oxidoreductase (EC 1.2.1.3, 1.2.1.4, 1.2.1.5), encoded by AXYL_00303 or AXYL_00335 or AXYL_02611 or AXYL_04728 or AXYL_06097.
- H2O + acetyl phosphate(2-) ⇌ H(+) + acetate + phosphate in the intracellular. Acetyl phosphate phosphohydrolase (EC 3.6.1.7), encoded by AXYL_00037.
- CoA + acetate + ATP ⇌ acetyl-CoA(4-) + ADP + phosphate in the intracellular. Acetate:CoA ligase (ADP-forming) (EC 6.2.1.13), encoded by AXYL_01580 or AXYL_01616 or AXYL_02409 or MetaCyc_GJUB_6611_MONOMER.
- H2O + acetyl-CoA(4-) + 3-methyl-2-oxobutanoate ⇌ H(+) + CoA + (2S)-2-isopropylmalate(2-) in the intracellular. acetyl-CoA:3-methyl-2-oxobutanoate C-acetyltransferase (thioester-hydrolysing, carboxymethyl-forming) (EC 2.3.3.13, 4.1.3.12), encoded by AXYL_00138 or MetaCyc_GJUB_138_MONOMER.
- H(+) + NADH(2-) + acetyl-CoA(4-) ⇌ CoA + acetaldehyde + NAD(+) in the intracellular. acetaldehyde:NAD+ oxidoreductase (CoA-acetylating) (EC 1.2.1.10), encoded by AXYL_04308 or MetaCyc_GJUB_2611_MONOMER or MetaCyc_GJUB_4153_MONOMER or MetaCyc_GJUB_4716_MONOMER or MetaCyc_GJUB_5412_MONOMER or MetaCyc_GJUB_5474_MONOMER or MetaCyc_GJUB_6097_MONOMER or MetaCyc_GJUB_6483_MONOMER or MetaCyc_GJUB_4308_MONOMER.
- H(+) + NADH(2-) + pyruvate ⇌ (S)-lactate + NAD(+) in the intracellular. (S)-Lactate:NAD+ oxidoreductase (EC 1.1.1.27), encoded by AXYL_06161 or AXYL_00039 or AXYL_03288 or AXYL_03805 or MetaCyc_GJUB_470_MONOMER or MetaCyc_GJUB_3476_MONOMER or MetaCyc_GJUB_3891_MONOMER or MetaCyc_GJUB_4160_MONOMER or MetaCyc_GJUB_5544_MONOMER or MetaCyc_GJUB_6161_MONOMER.
- 2 H(+) + pyruvate + 2 ferrocytochrome c ⇌ (S)-lactate + 2 ferricytochrome c in the intracellular. (S)-Lactate:ferricytochrome-c 2-oxidoreductase (EC 1.1.2.3), encoded by AXYL_00039 or AXYL_03288 or AXYL_03805 or AXYL_06161.
- 2 H(+) + pyruvate + 2 ferrocytochrome c ⇌ 2 ferricytochrome c + (R)-lactate in the intracellular. (R)-Lactate:ferricytochrome-c 2-oxidoreductase (EC 1.1.2.4), encoded by AXYL_01910.
- H(+) + (R)-lactate + glutathione ⇌ (R)-S-lactoylglutathionate(1-) + H2O in the intracellular. (R)-S-Lactoylglutathione hydrolase (EC 3.1.2.6), encoded by AXYL_00699 or MetaCyc_GJUB_699_MONOMER.
- methylglyoxal + glutathione ⇌ (R)-S-lactoylglutathionate(1-) in the intracellular. (R)-S-Lactoylglutathione methylglyoxal-lyase (isomerizing) (EC 4.4.1.5), encoded by AXYL_00876 or MetaCyc_GJUB_876_MONOMER.
- H(+) + NADH(2-) + pyruvate ⇌ (R)-lactate + NAD(+) in the intracellular. (R)-Lactate:NAD+ oxidoreductase (EC 1.1.1.28), no gene assigned.
- H(+) + NADH(2-) + Enzyme N6-(lipoyl)lysine ⇌ dihydrolipoylprotein + NAD(+) in the intracellular. enzyme N6-(dihydrolipoyl)lysine:NAD+ oxidoreductase (EC 1.8.1.4), encoded by AXYL_01647 or AXYL_02632 or AXYL_02723 or AXYL_03404 or AXYL_04890 or AXYL_05935 or AXYL_01645 or AXYL_01646 or AXYL_01406 or AXYL_02629 or AXYL_02630 or AXYL_02631 or AXYL_05932 or AXYL_01408 or AXYL_01638 or AXYL_02392 or AXYL_02721 or AXYL_02722 or AXYL_04898 or AXYL_04900 or AXYL_04901 or AXYL_05934.
- H(+) + NADH(2-) + methylglyoxal ⇌ NAD(+) + (R)-lactaldehyde in the intracellular. (R)-Lactaldehyde:NAD+ oxidoreductase (EC 1.1.1.21, 1.1.1.78, 1.1.1.79), encoded by AXYL_00754 or AXYL_01281.
- H2O + (S)-lactaldehyde + NAD(+) ⇌ 2 H(+) + NADH(2-) + (S)-lactate in the intracellular. (S)-lactaldehyde:NAD+ oxidoreductase (EC 1.2.1.-, 1.2.1.21, 1.2.1.22), encoded by MetaCyc_GJUB_4470_MONOMER.
- pyruvate + (S)-malate ⇌ (S)-lactate + oxaloacetate in the intracellular. (S)-Lactate:oxaloacetate oxidoreductase (EC 1.1.99.7), encoded by AXYL_00039 or AXYL_03288 or AXYL_03805 or AXYL_06161.
- CO(2) + ADP + phosphoenolpyruvate ⇌ ATP + oxaloacetate in the intracellular. ATP:oxaloacetate carboxy-lyase (transphosphorylating;phosphoenolpyruvate-forming) (EC 4.1.1.49), encoded by AXYL_02410 or AXYL_05943.
- H(+) + oxaloacetate + NADPH ⇌ NADP(+) + (S)-malate in the intracellular. (S)-malate:NADP+ oxidoreductase (EC 1.1.1.299, 1.1.1.82), encoded by AXYL_01627 or MetaCyc_GJUB_470_MONOMER or MetaCyc_GJUB_3476_MONOMER or MetaCyc_GJUB_3891_MONOMER or MetaCyc_GJUB_4160_MONOMER or MetaCyc_GJUB_5544_MONOMER.
- pyruvate + ATP + bicarbonate ⇌ H(+) + oxaloacetate + ADP + phosphate in the intracellular. Pyruvate:carbon-dioxide ligase (ADP-forming) (EC 6.4.1.1), no gene assigned.
- CoA + acetyl phosphate(2-) ⇌ acetyl-CoA(4-) + phosphate in the intracellular. acetyl-CoA:phosphate acetyltransferase (EC 2.3.1.8), encoded by AXYL_05111 or MetaCyc_GJUB_2880_MONOMER or MetaCyc_GJUB_5111_MONOMER.
- H(+) + malonyl-CoA(5-) + ADP + phosphate ⇌ acetyl-CoA(4-) + ATP + bicarbonate in the intracellular. Acetyl-CoA:carbon-dioxide ligase (ADP-forming) (EC 6.4.1.2), encoded by AXYL_00624 or AXYL_00625 or AXYL_01528 or AXYL_04538 or AXYL_04916.
- CoA + pyruvate ⇌ acetyl-CoA(4-) + formate in the intracellular. Acetyl-CoA:formate C-acetyltransferase (EC 1.97.1.4, 2.3.1.54), encoded by AXYL_01408 or AXYL_01638 or AXYL_01647 or AXYL_02392 or AXYL_02632 or AXYL_02721 or AXYL_02722 or AXYL_02723 or AXYL_03404 or AXYL_04890 or AXYL_04898 or AXYL_04900 or AXYL_04901 or AXYL_05934 or AXYL_05935.
- H(+) + CO(2) + reduced ferredoxin + acetyl-CoA(4-) ⇌ CoA + oxidized ferredoxin + pyruvate in the intracellular. pyruvate:ferredoxin 2-oxidoreductase (CoA-acetylating) (EC 1.2.7.-, 1.2.7.1), encoded by AXYL_01408 or AXYL_01638 or AXYL_01647 or AXYL_02392 or AXYL_02632 or AXYL_02721 or AXYL_02722 or AXYL_02723 or AXYL_03404 or AXYL_04890 or AXYL_04898 or AXYL_04900 or AXYL_04901 or AXYL_05934 or AXYL_05935 or MetaCyc_GJUB_543_MONOMER or MetaCyc_GJUB_639_MONOMER or MetaCyc_GJUB_962_MONOMER or MetaCyc_GJUB_5724_MONOMER.
- pyruvate + ATP ⇌ H(+) + ADP + phosphoenolpyruvate in the intracellular. ATP:pyruvate 2-O-phosphotransferase (EC 2.7.1.40), encoded by AXYL_00872 or AXYL_02170 or AXYL_02820 or AXYL_02912 or MetaCyc_GJUB_872_MONOMER.
- H2O + pyruvate + ATP ⇌ 2 H(+) + AMP + phosphoenolpyruvate + phosphate in the intracellular. ATP:pyruvate,water phosphotransferase (EC 2.7.9.2), encoded by AXYL_02820 or AXYL_02912 or AXYL_00872 or MetaCyc_GJUB_2820_MONOMER or MetaCyc_GJUB_2912_MONOMER.
- pyruvate + ribonucleoside triphosphate ⇌ ribonucleoside diphosphate + phosphoenolpyruvate in the intracellular. NTP:pyruvate O2-phosphotransferase (EC 2.7.1.40), encoded by AXYL_00872 or AXYL_02820 or AXYL_02912.
- succinate(2-) + Ubiquinone ⇌ Ubiquinol + fumarate(2-) in the intracellular. Succinate:ubiquinone oxidoreductase (EC 1.3.5.1), encoded by AXYL_01143 or AXYL_01144 or AXYL_01145 or AXYL_01146 or AXYL_01629 or AXYL_01630 or AXYL_01631 or AXYL_01632 or AXYL_02698.

Genes: AXYL_00303, AXYL_00335, AXYL_02611, AXYL_04728, AXYL_06097, MetaCyc_GJUB_2611_MONOMER, MetaCyc_GJUB_4153_MONOMER, MetaCyc_GJUB_4716_MONOMER, MetaCyc_GJUB_5412_MONOMER, MetaCyc_GJUB_5474_MONOMER, MetaCyc_GJUB_6097_MONOMER, MetaCyc_GJUB_6483_MONOMER, AXYL_01638, AXYL_02392, AXYL_02721, AXYL_04900, AXYL_04901, AXYL_00060, AXYL_00539, AXYL_00803, AXYL_01156, AXYL_01238, AXYL_01239, AXYL_03046, AXYL_03087, AXYL_03092, AXYL_05024, AXYL_05048, AXYL_05508, AXYL_01408, AXYL_01647, AXYL_02632, AXYL_02722, AXYL_02723, AXYL_03404, AXYL_04890, AXYL_04898, AXYL_05934, AXYL_05935, MetaCyc_GJUB_1638_MONOMER, MetaCyc_GJUB_2392_MONOMER, MetaCyc_GJUB_2721_MONOMER, MetaCyc_GJUB_4901_MONOMER, AXYL_06161, AXYL_00039, AXYL_03288, AXYL_03805, MetaCyc_GJUB_470_MONOMER, MetaCyc_GJUB_3476_MONOMER, MetaCyc_GJUB_3891_MONOMER, MetaCyc_GJUB_4160_MONOMER, MetaCyc_GJUB_5544_MONOMER, MetaCyc_GJUB_6161_MONOMER, AXYL_00872, AXYL_02170, AXYL_02820, AXYL_02912, MetaCyc_GJUB_872_MONOMER, AXYL_01645, AXYL_01646, AXYL_01406, AXYL_02629, AXYL_02630, AXYL_02631, AXYL_05932, AXYL_02410, AXYL_05943, MetaCyc_GJUB_2410_MONOMER, AXYL_00884, AXYL_00913, MetaCyc_GJUB_1148_MONOMER, MetaCyc_GJUB_884_MONOMER, MetaCyc_GJUB_913_MONOMER, AXYL_01627, MetaCyc_GJUB_1627_MONOMER, AXYL_00113, AXYL_03651, AXYL_03944, AXYL_04415, AXYL_04497, AXYL_04766, AXYL_04779, AXYL_04933, AXYL_05396, AXYL_00138, MetaCyc_GJUB_138_MONOMER, AXYL_04308, MetaCyc_GJUB_4308_MONOMER, AXYL_05111, MetaCyc_GJUB_2880_MONOMER, MetaCyc_GJUB_5111_MONOMER, AXYL_05112, MetaCyc_GJUB_5112_MONOMER, MetaCyc_GJUB_2820_MONOMER, MetaCyc_GJUB_2912_MONOMER, AXYL_00876, MetaCyc_GJUB_876_MONOMER, AXYL_01910, AXYL_00699, MetaCyc_GJUB_699_MONOMER, AXYL_01637, AXYL_05121, AXYL_05297, MetaCyc_GJUB_1637_MONOMER, MetaCyc_GJUB_5121_MONOMER, MetaCyc_GJUB_5297_MONOMER, AXYL_06338, MetaCyc_GJUB_6338_MONOMER, AXYL_03238, AXYL_01580, AXYL_01616, AXYL_02409, AXYL_04838, AXYL_00624, AXYL_00625, AXYL_01528, AXYL_04538, AXYL_04916, AXYL_00754, AXYL_01281, AXYL_00037, MetaCyc_GJUB_543_MONOMER, MetaCyc_GJUB_639_MONOMER, MetaCyc_GJUB_962_MONOMER, MetaCyc_GJUB_5724_MONOMER, MetaCyc_GJUB_6611_MONOMER, AXYL_01143, AXYL_01144, AXYL_01145, AXYL_01146, AXYL_01629, AXYL_01630, AXYL_01631, AXYL_01632, AXYL_02698, MetaCyc_GJUB_4470_MONOMER